filtered-Reactions.tbl (DriesClose/Validation-PaRMMoSaHN): L-lysine biosynthesis I
Organism: an organism or community that the file does not name
7 reactions and 6 genes.

1. meso-2,6-diaminoheptanedioate carboxy-lyase (L-lysine-forming), EC 4.1.1.20
   H+ + meso-2,6-Diaminopimelate → CO2 + L-Lysine  (cytosol)
   Genes: MAHDIM_07315

2. ATP:L-aspartate 4-phosphotransferase, EC 2.7.2.4
   ATP + L-Aspartate ⇌ ADP + 4-Phospho-L-aspartate  (cytosol)
   Genes: MAHDIM_04450

3. L-Aspartate-4-semialdehyde:NADP+ oxidoreductase (phosphorylating), EC 1.2.1.11
   Phosphate + NADP + L-Aspartate4-semialdehyde ⇌ H+ + NADPH + 4-Phospho-L-aspartate  (cytosol)
   Genes: MAHDIM_09135

4. L-Aspartate-4-semialdehyde hydro-lyase (adding pyruvate and cyclizing), EC 4.3.3.7, 4.2.1.52
   Pyruvate + L-Aspartate4-semialdehyde → H2O + H+ + (2S,4S)-4-Hydroxy-2,3,4,5-tetrahydrodipicolinate  (cytosol)
   Genes: MAHDIM_09125

5. 2,3,4,5-Tetrahydrodipicolinate:NAD+ oxidoreductase, EC 1.17.1.8, 1.3.1.26
   H+ + NADH + (2S,4S)-4-Hydroxy-2,3,4,5-tetrahydrodipicolinate → H2O + NAD + tetrahydrodipicolinate  (cytosol)
   Genes: MAHDIM_08460

6. 2,3,4,5-Tetrahydrodipicolinate:NADP+ oxidoreductase, EC 1.17.1.8, 1.3.1.26
   H+ + NADPH + (2S,4S)-4-Hydroxy-2,3,4,5-tetrahydrodipicolinate → H2O + NADP + tetrahydrodipicolinate  (cytosol)
   Genes: MAHDIM_08460

7. N-Succinyl-L-2,6-diaminoheptanedioate:2-oxoglutarate amino-transferase, EC 2.6.1.17
   2-Oxoglutarate + N-Succinyl-L-2,6-diaminopimelate ⇌ L-Glutamate + N-Succinyl-L-2-amino-6-oxopimelate  (cytosol)
   Genes: MAHDIM_04745